# Cardiolipin Biosynthesis CL(18:1(9Z)/20:2(11Z,14Z)/14:0/18:1(9Z)) (SMP0292586)

Organism: Mus musculus
Category: Metabolite Pathway / Metabolic

## Summary
Cardiolipin (CL) is an important component of the inner mitochondrial membrane where it constitutes about 20% of the total lipid composition. It is essential for the optimal function of numerous enzymes that are involved in mitochondrial energy metabolism (Wikipedia). Cardiolipin biosynthesis occurs mainly in the mitochondria, but there also exists an alternative synthesis route for CDP-diacylglycerol that takes place in the endoplasmic reticulum. This second route may supplement this pathway. All membrane-localized enzymes are coloured dark green in the image. First, dihydroxyacetone phosphate (or glycerone phosphate) from glycolysis is used by the cytosolic enzyme glycerol-3-phosphate dehydrogenase [NAD(+)] to synthesize sn-glycerol 3-phosphate. Second, the mitochondrial outer membrane enzyme glycerol-3-phosphate acyltransferase esterifies an acyl-group to the sn-1 position of sn-glycerol 3-phosphate to form 1-acyl-sn-glycerol 3-phosphate (lysophosphatidic acid or LPA). Third, the enzyme 1-acyl-sn-glycerol-3-phosphate acyltransferase converts LPA into phosphatidic acid (PA or 1,2-diacyl-sn-glycerol 3-phosphate) by esterifying an acyl-group to the sn-2 position of the glycerol backbone. PA is then transferred to the inner mitochondrial membrane to continue cardiolipin synthesis. Fourth, magnesium-dependent phosphatidate cytidylyltransferase catalyzes the conversion of PA into CDP-diacylglycerol. Fifth, CDP-diacylglycerol--glycerol-3-phosphate 3-phosphatidyltransferase synthesizes phosphatidylglycerophosphate (PGP). Sixth, phosphatidylglycerophosphatase and protein-tyrosine phosphatase dephosphorylates PGP to form phosphatidylglycerol (PG). Last, cardiolipin synthase catalyzes the synthesis of cardiolipin by transferring a phosphatidyl group from a second CDP-diacylglycerol to PG. It requires a divalent metal cation cofactor.

## Reactions among these elements
1. Dihydroxyacetone phosphate + NADH => Glycerol 3-phosphate + NAD; catalysed by Glycerol-3-phosphate dehydrogenase [NAD(+)], cytoplasmic (Gpd1)
2. Oleoyl-CoA + Glycerol 3-phosphate => Coenzyme A + LysoPA(18:1(9Z)/0:0); catalysed by Glycerol-3-phosphate acyltransferase (Gpam), glycerol-3-phosphate acyltransferase
3. LysoPA(18:1(9Z)/0:0) + Eicosadienoyl-CoA => Coenzyme A + PA(18:1(9Z)/20:2(11Z,14Z)); catalysed by 1-Acyl-sn-glycerol-3-phosphate acyltransferase epsilon

## Proteins
Glycerol-3-phosphate dehydrogenase [NAD(+)], cytoplasmic (Gpd1, P13707); Glycerol-3-phosphate dehydrogenase [NAD(+)], cytoplasmic (Gpd1, Q5DTS5); 1-Acyl-sn-glycerol-3-phosphate acyltransferase epsilon (Agpat5, Q9D1E8); 1-acyl-sn-glycerol-3-phosphate acyltransferase epsilon (Agpat5, Q8CGN6); Phosphatidate cytidylyltransferase 2 (Cds2, Q99L43); Phosphatidate cytidylyltransferase 2 (Cds2, Q6NSU1); CDP-diacylglycerol--glycerol-3-phosphate 3-phosphatidyltransferase, mitochondrial (Pgs1, Q8BHF7); CDP-diacylglycerol--glycerol-3-phosphate 3-phosphatidyltransferase, mitochondrial (Pgs1, Q8R4R7); Phosphatidylglycerophosphatase and protein-tyrosine phosphatase 1 (Ptpmt1, Q66GT5); Phosphatidylglycerophosphatase and protein-tyrosine phosphatase 1 (Ptpmt1, Q9D622); Glycerol-3-phosphate acyltransferase; Cardiolipin synthase

## Genes in the diagram
Gpam, Crls1

## Metabolites
CDP-DG(14:0/18:1(9Z)); Coenzyme A; Cytidine monophosphate; Cytidine triphosphate; Dihydroxyacetone phosphate; Eicosadienoyl-CoA; Glycerol 3-phosphate; Hydrogen Ion; LysoPA(18:1(9Z)/0:0); NAD; NADH; Oleoyl-CoA; PA(18:1(9Z)/20:2(11Z,14Z)); PG(16:0/16:0); Phosphate; Pyrophosphate; Water

## References
PMID 3027100, PMID 3755721, PMID 3015943, PMID 1721057, PMID 16682971, PMID 16141072